AGORA2 Clostridiaceae nov ERR2230154: Folate metabolism
Organism: Clostridiaceae nov ERR2230154
23 reactions and 19 genes.

1. 4-amino-4-deoxychorismate synthase, EC 2.6.1.85
   chorismate + L-glutamine => 4-amino-4-deoxychorismate + L-glutamate  (cytosol)
   Genes: ERR2230154.contigs.RAST.CDS.2412 or ERR2230154.contigs.RAST.CDS.2203 or ERR2230154.contigs.RAST.CDS.2411
   MetaNetX MNXR30623

2. 4-aminobenzoate synthase, EC 4.1.3.38
   4-amino-4-deoxychorismate => 4-Aminobenzoate + H+ + Pyruvate  (cytosol)
   Genes: ERR2230154.contigs.RAST.CDS.2410
   MetaNetX MNXR467

3. dihydropteroate synthase, EC 2.5.1.15
   2-Amino-4-hydroxy-6-hydroxymethyl-7,8-dihydropteridine + 4-Aminobenzoate => Dihydropteroate + H2O  (cytosol)
   Genes: ERR2230154.contigs.RAST.CDS.2407
   MetaNetX MNXR1587

4. dihydrofolate synthase, EC 6.3.2.12
   ATP + Dihydropteroate + L-glutamate => ADP + 7,8-Dihydrofolate + H+ + phosphate  (cytosol)
   Genes: ERR2230154.contigs.RAST.CDS.2932 and ERR2230154.contigs.RAST.CDS.2932
   MetaNetX MNXR32670

5. dihydrofolate reductase, EC 1.5.1.3
   7,8-Dihydrofolate + NADP+ <=> Folate + NADPH  (cytosol)
   Genes: ERR2230154.contigs.RAST.CDS.3097 or ERR2230154.contigs.RAST.CDS.199
   MetaNetX MNXR2269

6. Dihydrofolate Reductase, EC 1.5.1.3
   7,8-Dihydrofolate + H+ + NADPH <=> NADP+ + 5,6,7,8-Tetrahydrofolate  (cytosol)
   Genes: ERR2230154.contigs.RAST.CDS.3097 or ERR2230154.contigs.RAST.CDS.199
   Rhea 15012; KEGG R00939; MetaNetX MNXR97401

7. TetrahydrofolateL-glutamate gamma-ligase (ADP-forming), EC 6.3.2.17
   ATP + L-glutamate + 5,6,7,8-Tetrahydrofolate => ADP + H+ + phosphate + Tetrahydrofolyl-[Glu](2)  (cytosol)
   Genes: ERR2230154.contigs.RAST.CDS.2932 and ERR2230154.contigs.RAST.CDS.2932
   MetaNetX MNXR82872

8. Formate-Tetrahydrofolate Ligase, EC 6.3.2.17
   ATP + Formate + 5,6,7,8-Tetrahydrofolate => 10-Formyltetrahydrofolate + ADP + phosphate  (cytosol)
   Genes: ERR2230154.contigs.RAST.CDS.87
   MetaNetX MNXR2319

9. Folylpolyglutamate Synthetase (10Fthf), EC 6.3.2.17
   10-Formyltetrahydrofolate + ATP + 4 L-glutamate => 10-formyltetrahydrofolate-[Glu](5) + ADP + 3 H2O + H+ + phosphate  (cytosol)
   Genes: ERR2230154.contigs.RAST.CDS.2932 and ERR2230154.contigs.RAST.CDS.2932
   MetaNetX MNXR81305

10. Methenyltetrahydrofolate Cyclohydrolase, EC 3.5.4.9
   H2O + 5,10-Methenyltetrahydrofolate <=> 10-Formyltetrahydrofolate + H+  (cytosol)
   Genes: ERR2230154.contigs.RAST.CDS.87 or (ERR2230154.contigs.RAST.CDS.2811 and ERR2230154.contigs.RAST.CDS.2811)
   Rhea 23703; KEGG R01655; MetaNetX MNXR101748

11. dihydropteroate synthase, EC 2.5.1.15
   2-Amino-4-hydroxy-6-hydroxymethyl-7,8-dihydropteridine diphosphate + 4-Aminobenzoate => Dihydropteroate + Diphosphate  (cytosol)
   Genes: ERR2230154.contigs.RAST.CDS.2407
   MetaNetX MNXR69004

12. alkaline phosphatase (Dihydroneopterin), EC 3.1.3.1
   7,8-dihydroneopterin 3-triphosphate(4-) + 3 H2O => Dihydroneopterin + 2 H+ + 3 phosphate  (cytosol)
   Genes: (ERR2230154.contigs.RAST.CDS.3220 or ERR2230154.contigs.RAST.CDS.3265) or ERR2230154.contigs.RAST.CDS.2408
   MetaNetX MNXR603

13. dihydroneopterin aldolase, EC 4.1.2.25
   Dihydroneopterin => 2-Amino-4-hydroxy-6-hydroxymethyl-7,8-dihydropteridine + glycolaldehyde  (cytosol)
   Genes: ERR2230154.contigs.RAST.CDS.2406
   MetaNetX MNXR1567

14. 2-amino-4-hydroxy-6-hydroxymethyldihydropteridine diphosphokinase, EC 2.7.6.3
   2-Amino-4-hydroxy-6-hydroxymethyl-7,8-dihydropteridine + ATP => 2-Amino-4-hydroxy-6-hydroxymethyl-7,8-dihydropteridine diphosphate + AMP + H+  (cytosol)
   Genes: ERR2230154.contigs.RAST.CDS.2406
   MetaNetX MNXR55638

15. Meso-diaminopimelate D-dehydrogenase, EC 1.4.1.16
   meso-2,6-Diaminoheptanedioate + H2O + NADP+ <=> H+ + L-2-Amino-6-oxopimelate + NADPH + Ammonium  (cytosol)
   Genes: ERR2230154.contigs.RAST.CDS.1729
   MetaNetX MNXR93769

16. Formiminotetrahydrofolate Cyclodeaminase (Ec 4.3.1.4), EC 3.2.1.18
   5-Formiminotetrahydrofolate + 2 H+ <=> 5,10-Methenyltetrahydrofolate + Ammonium  (cytosol)
   Genes: ERR2230154.contigs.RAST.CDS.2867
   MetaNetX MNXR82885

17. Methylenetetrahydrofolate Dehydrogenase (NADP), EC 1.5.1.5
   5,10-Methylenetetrahydrofolate + NADP+ <=> 5,10-Methenyltetrahydrofolate + NADPH  (cytosol)
   Genes: ERR2230154.contigs.RAST.CDS.2811 and ERR2230154.contigs.RAST.CDS.2811
   Rhea 22815; KEGG R01220; MetaNetX MNXR101749

18. 5-Formethyltetrahydrofolate Cyclo-Ligase, EC 6.3.3.2
   5-formyltetrahydrofolate(2-) + ATP => ADP + 5,10-Methenyltetrahydrofolate + phosphate  (cytosol)
   Genes: ERR2230154.contigs.RAST.CDS.1522
   Rhea 10491; KEGG R02301; MetaNetX MNXR99668

19. methylenetetrahydrofolate reductase NADPH2, EC 1.5.1.20
   5-Methyltetrahydrofolate + NADP+ <=> 2 H+ + 5,10-Methylenetetrahydrofolate + NADPH  (cytosol)
   Genes: ERR2230154.contigs.RAST.CDS.2455
   MetaNetX MNXR3645

20. GTP 7, 8-8, 9-Dihydrolase, EC 3.5.4.16
   GTP + H2O => Formamidopyrimidine nucleoside triphosphate  (cytosol)
   Genes: ERR2230154.contigs.RAST.CDS.2409
   MetaNetX MNXR2834

21. Formamidopyrimidine Nucleoside Triphosphate 7, 8-8, 9-Dihydrolase, EC 3.5.4.16
   Formamidopyrimidine nucleoside triphosphate + H2O => 2,5-Diaminopyrimidine nucleoside triphosphate + Formate + H+  (cytosol)
   Genes: ERR2230154.contigs.RAST.CDS.2409
   MetaNetX MNXR85297

22. GTP 7, 8-8, 9-Dihydrolase, EC 3.5.4.16
   2,5-Diaminopyrimidine nucleoside triphosphate => 2,5-Diamino-6-(5-triphosphoryl-3,4-trihydroxy-2-oxopentyl)- amino-4-oxopyrimidine  (cytosol)
   Genes: ERR2230154.contigs.RAST.CDS.2409
   MetaNetX MNXR74388

23. 2-Amino-4-Hydroxy-6- (Erythro-1, 2, 3-Trihydroxypropyl) Dihydropteridine Triphosphate 7, 8-8, 9-Dihydrolase, EC 3.5.4.16
   7,8-dihydroneopterin 3-triphosphate(4-) + H2O => 2,5-Diamino-6-(5-triphosphoryl-3,4-trihydroxy-2-oxopentyl)- amino-4-oxopyrimidine  (cytosol)
   Genes: ERR2230154.contigs.RAST.CDS.2409
   MetaNetX MNXR74304

Genes: ERR2230154.contigs.RAST.CDS.2410, ERR2230154.contigs.RAST.CDS.2412, ERR2230154.contigs.RAST.CDS.2203, ERR2230154.contigs.RAST.CDS.2411, ERR2230154.contigs.RAST.CDS.3220, ERR2230154.contigs.RAST.CDS.3265, ERR2230154.contigs.RAST.CDS.2408, ERR2230154.contigs.RAST.CDS.1729, ERR2230154.contigs.RAST.CDS.3097, ERR2230154.contigs.RAST.CDS.199, ERR2230154.contigs.RAST.CDS.2932, ERR2230154.contigs.RAST.CDS.2406, ERR2230154.contigs.RAST.CDS.2407, ERR2230154.contigs.RAST.CDS.2867, ERR2230154.contigs.RAST.CDS.1522, ERR2230154.contigs.RAST.CDS.87, ERR2230154.contigs.RAST.CDS.2455, ERR2230154.contigs.RAST.CDS.2811, ERR2230154.contigs.RAST.CDS.2409